A KEGG organism pathway
Organism: Marinagarivorans cellulosilyticus (Prokaryotes > Bacteria > other Gammaproteobacteria > Marinagarivorans)
The steps and any description are KEGG's general ones. This genome's genes are matched to them by orthology.
Only part of this genome's gene assignments is listed here. (part 1 of 7)

## Reaction sequence 1
1) Acetyl-[acyl-carrier protein] + Malonyl-[acyl-carrier protein] <=> Acetoacetyl-[acp]. Acetyl-[acyl-carrier protein] + Malonyl-[acyl-carrier protein] <=> Acetoacetyl-[acp] + CO2 + Acyl-carrier protein (R04355, EC 2.3.1.179, 2.3.1.41). Catalysed by 3-oxoacyl-[acyl-carrier-protein] synthase I: MARGE09_P0942, MARGE09_P1015; 3-oxoacyl-[acyl-carrier-protein] synthase II: MARGE09_P0954, MARGE09_P1033.
2) Acetoacetyl-[acp] <=> (3R)-3-Hydroxybutanoyl-[acyl-carrier protein]. (3R)-3-Hydroxybutanoyl-[acyl-carrier protein] + NADP+ <=> Acetoacetyl-[acp] + NADPH + H+ (R04533, EC 1.1.1.100). Catalysed by 3-oxoacyl-[acyl-carrier protein] reductase: MARGE09_P0952, MARGE09_P1032, MARGE09_P2101, MARGE09_P2527.
3) (3R)-3-Hydroxybutanoyl-[acyl-carrier protein] <=> But-2-enoyl-[acyl-carrier protein]. (3R)-3-Hydroxybutanoyl-[acyl-carrier protein] <=> But-2-enoyl-[acyl-carrier protein] + H2O (R04428, EC 4.2.1.59). Catalysed by 3-hydroxyacyl-[acyl-carrier protein] dehydratase / trans-2-decenoyl-[acyl-carrier protein] isomerase: MARGE09_P0943; 3-hydroxyacyl-[acyl-carrier-protein] dehydratase: MARGE09_P1704.
4) But-2-enoyl-[acyl-carrier protein] <=> Butyryl-[acp]. Butyryl-[acp] + NAD+ <=> But-2-enoyl-[acyl-carrier protein] + NADH + H+ (R04429, EC 1.3.1.9). Catalysed by enoyl-[acyl-carrier protein] reductase / trans-2-enoyl-CoA reductase (NAD+): MARGE09_P1119.
5) Butyryl-[acp] + Malonyl-[acyl-carrier protein] <=> 3-Oxohexanoyl-[acp]. Butyryl-[acp] + Malonyl-[acyl-carrier protein] <=> 3-Oxohexanoyl-[acp] + CO2 + Acyl-carrier protein (R04952, EC 2.3.1.179, 2.3.1.41). Catalysed by 3-oxoacyl-[acyl-carrier-protein] synthase I: MARGE09_P0942, MARGE09_P1015; 3-oxoacyl-[acyl-carrier-protein] synthase II: MARGE09_P0954, MARGE09_P1033.
6) 3-Oxohexanoyl-[acp] <=> (3R)-3-Hydroxyhexanoyl-[acyl-carrier protein]. (3R)-3-Hydroxyhexanoyl-[acyl-carrier protein] + NADP+ <=> 3-Oxohexanoyl-[acp] + NADPH + H+ (R04953, EC 1.1.1.100). Catalysed by 3-oxoacyl-[acyl-carrier protein] reductase: MARGE09_P0952, MARGE09_P1032, MARGE09_P2101, MARGE09_P2527.
7) (3R)-3-Hydroxyhexanoyl-[acyl-carrier protein] <=> trans-Hex-2-enoyl-[acp]. (3R)-3-Hydroxyhexanoyl-[acyl-carrier protein] <=> trans-Hex-2-enoyl-[acp] + H2O (R04954, EC 4.2.1.59). Catalysed by 3-hydroxyacyl-[acyl-carrier protein] dehydratase / trans-2-decenoyl-[acyl-carrier protein] isomerase: MARGE09_P0943; 3-hydroxyacyl-[acyl-carrier-protein] dehydratase: MARGE09_P1704.
8) trans-Hex-2-enoyl-[acp] <=> Hexanoyl-[acp]. Hexanoyl-[acp] + NAD+ <=> trans-Hex-2-enoyl-[acp] + NADH + H+ (R04955, EC 1.3.1.9). Catalysed by enoyl-[acyl-carrier protein] reductase / trans-2-enoyl-CoA reductase (NAD+): MARGE09_P1119.
9) Hexanoyl-[acp] + Malonyl-[acyl-carrier protein] <=> 3-Oxooctanoyl-[acp]. Hexanoyl-[acp] + Malonyl-[acyl-carrier protein] <=> 3-Oxooctanoyl-[acp] + CO2 + Acyl-carrier protein (R04957, EC 2.3.1.179, 2.3.1.41). Catalysed by 3-oxoacyl-[acyl-carrier-protein] synthase I: MARGE09_P0942, MARGE09_P1015; 3-oxoacyl-[acyl-carrier-protein] synthase II: MARGE09_P0954, MARGE09_P1033.
10) 3-Oxooctanoyl-[acp] <=> (3R)-3-Hydroxyoctanoyl-[acyl-carrier protein]. (3R)-3-Hydroxyoctanoyl-[acyl-carrier protein] + NADP+ <=> 3-Oxooctanoyl-[acp] + NADPH + H+ (R04536, EC 1.1.1.100). Catalysed by 3-oxoacyl-[acyl-carrier protein] reductase: MARGE09_P0952, MARGE09_P1032, MARGE09_P2101, MARGE09_P2527.
11) (3R)-3-Hydroxyoctanoyl-[acyl-carrier protein] <=> trans-Oct-2-enoyl-[acp]. (3R)-3-Hydroxyoctanoyl-[acyl-carrier protein] <=> trans-Oct-2-enoyl-[acp] + H2O (R04537, EC 4.2.1.59). Catalysed by 3-hydroxyacyl-[acyl-carrier protein] dehydratase / trans-2-decenoyl-[acyl-carrier protein] isomerase: MARGE09_P0943; 3-hydroxyacyl-[acyl-carrier-protein] dehydratase: MARGE09_P1704.
12) trans-Oct-2-enoyl-[acp] <=> Octanoyl-[acp]. Octanoyl-[acp] + NAD+ <=> trans-Oct-2-enoyl-[acp] + NADH + H+ (R04958, EC 1.3.1.9). Catalysed by enoyl-[acyl-carrier protein] reductase / trans-2-enoyl-CoA reductase (NAD+): MARGE09_P1119.
13) Octanoyl-[acp] + Malonyl-[acyl-carrier protein] <=> 3-Oxodecanoyl-[acp]. Octanoyl-[acp] + Malonyl-[acyl-carrier protein] <=> 3-Oxodecanoyl-[acp] + CO2 + Acyl-carrier protein (R04960, EC 2.3.1.179, 2.3.1.41). Catalysed by 3-oxoacyl-[acyl-carrier-protein] synthase I: MARGE09_P0942, MARGE09_P1015; 3-oxoacyl-[acyl-carrier-protein] synthase II: MARGE09_P0954, MARGE09_P1033.
14) 3-Oxodecanoyl-[acp] <=> (3R)-3-Hydroxydecanoyl-[acyl-carrier protein]. (3R)-3-Hydroxydecanoyl-[acyl-carrier protein] + NADP+ <=> 3-Oxodecanoyl-[acp] + NADPH (R04534, EC 1.1.1.100). Catalysed by 3-oxoacyl-[acyl-carrier protein] reductase: MARGE09_P0952, MARGE09_P1032, MARGE09_P2101, MARGE09_P2527.
15) (3R)-3-Hydroxydecanoyl-[acyl-carrier protein] <=> trans-Dec-2-enoyl-[acp]. (3R)-3-Hydroxydecanoyl-[acyl-carrier protein] <=> trans-Dec-2-enoyl-[acp] + H2O (R04535, EC 4.2.1.59). Catalysed by 3-hydroxyacyl-[acyl-carrier protein] dehydratase / trans-2-decenoyl-[acyl-carrier protein] isomerase: MARGE09_P0943; 3-hydroxyacyl-[acyl-carrier-protein] dehydratase: MARGE09_P1704.
16) trans-Dec-2-enoyl-[acp] <=> Decanoyl-[acp]. Decanoyl-[acp] + NAD+ <=> trans-Dec-2-enoyl-[acp] + NADH + H+ (R04961, EC 1.3.1.9). Catalysed by enoyl-[acyl-carrier protein] reductase / trans-2-enoyl-CoA reductase (NAD+): MARGE09_P1119.
17) Decanoyl-[acp] + Malonyl-[acyl-carrier protein] <=> 3-Oxododecanoyl-[acp]. Decanoyl-[acp] + Malonyl-[acyl-carrier protein] <=> 3-Oxododecanoyl-[acp] + CO2 + Acyl-carrier protein (R04963, EC 2.3.1.179, 2.3.1.41). Catalysed by 3-oxoacyl-[acyl-carrier-protein] synthase I: MARGE09_P0942, MARGE09_P1015; 3-oxoacyl-[acyl-carrier-protein] synthase II: MARGE09_P0954, MARGE09_P1033.
18) 3-Oxododecanoyl-[acp] <=> (3R)-3-Hydroxydodecanoyl-[acyl-carrier protein]. (3R)-3-Hydroxydodecanoyl-[acyl-carrier protein] + NADP+ <=> 3-Oxododecanoyl-[acp] + NADPH + H+ (R04964, EC 1.1.1.100). Catalysed by 3-oxoacyl-[acyl-carrier protein] reductase: MARGE09_P0952, MARGE09_P1032, MARGE09_P2101, MARGE09_P2527.
19) (3R)-3-Hydroxydodecanoyl-[acyl-carrier protein] <=> trans-Dodec-2-enoyl-[acp]. (3R)-3-Hydroxydodecanoyl-[acyl-carrier protein] <=> trans-Dodec-2-enoyl-[acp] + H2O (R04965, EC 4.2.1.59). Catalysed by 3-hydroxyacyl-[acyl-carrier protein] dehydratase / trans-2-decenoyl-[acyl-carrier protein] isomerase: MARGE09_P0943; 3-hydroxyacyl-[acyl-carrier-protein] dehydratase: MARGE09_P1704.
20) trans-Dodec-2-enoyl-[acp] <=> Dodecanoyl-[acyl-carrier protein]. Dodecanoyl-[acyl-carrier protein] + NAD+ <=> trans-Dodec-2-enoyl-[acp] + NADH + H+ (R04724, EC 1.3.1.9). Catalysed by enoyl-[acyl-carrier protein] reductase / trans-2-enoyl-CoA reductase (NAD+): MARGE09_P1119.
21) Dodecanoyl-[acyl-carrier protein] + Malonyl-[acyl-carrier protein] <=> 3-Oxotetradecanoyl-[acp]. Dodecanoyl-[acyl-carrier protein] + Malonyl-[acyl-carrier protein] <=> 3-Oxotetradecanoyl-[acp] + CO2 + Acyl-carrier protein (R04726, EC 2.3.1.179, 2.3.1.41). Catalysed by 3-oxoacyl-[acyl-carrier-protein] synthase I: MARGE09_P0942, MARGE09_P1015; 3-oxoacyl-[acyl-carrier-protein] synthase II: MARGE09_P0954, MARGE09_P1033.
22) 3-Oxotetradecanoyl-[acp] <=> (3R)-3-Hydroxytetradecanoyl-[acyl-carrier protein]. (3R)-3-Hydroxytetradecanoyl-[acyl-carrier protein] + NADP+ <=> 3-Oxotetradecanoyl-[acp] + NADPH + H+ (R04566, EC 1.1.1.100). Catalysed by 3-oxoacyl-[acyl-carrier protein] reductase: MARGE09_P0952, MARGE09_P1032, MARGE09_P2101, MARGE09_P2527.
23) (3R)-3-Hydroxytetradecanoyl-[acyl-carrier protein] <=> trans-Tetradec-2-enoyl-[acp]. (3R)-3-Hydroxytetradecanoyl-[acyl-carrier protein] <=> trans-Tetradec-2-enoyl-[acp] + H2O (R04568, EC 4.2.1.59). Catalysed by 3-hydroxyacyl-[acyl-carrier protein] dehydratase / trans-2-decenoyl-[acyl-carrier protein] isomerase: MARGE09_P0943; 3-hydroxyacyl-[acyl-carrier-protein] dehydratase: MARGE09_P1704.
24) trans-Tetradec-2-enoyl-[acp] <=> Tetradecanoyl-[acp]. Tetradecanoyl-[acp] + NAD+ <=> trans-Tetradec-2-enoyl-[acp] + NADH + H+ (R04966, EC 1.3.1.9). Catalysed by enoyl-[acyl-carrier protein] reductase / trans-2-enoyl-CoA reductase (NAD+): MARGE09_P1119.
25) Tetradecanoyl-[acp] + Malonyl-[acyl-carrier protein] <=> 3-Oxohexadecanoyl-[acp]. Tetradecanoyl-[acp] + Malonyl-[acyl-carrier protein] <=> 3-Oxohexadecanoyl-[acp] + CO2 + Acyl-carrier protein (R04968, EC 2.3.1.179, 2.3.1.41). Catalysed by 3-oxoacyl-[acyl-carrier-protein] synthase I: MARGE09_P0942, MARGE09_P1015; 3-oxoacyl-[acyl-carrier-protein] synthase II: MARGE09_P0954, MARGE09_P1033.
26) 3-Oxohexadecanoyl-[acp] <=> (3R)-3-Hydroxypalmitoyl-[acyl-carrier protein]. (3R)-3-Hydroxypalmitoyl-[acyl-carrier protein] + NADP+ <=> 3-Oxohexadecanoyl-[acp] + NADPH + H+ (R04543, EC 1.1.1.100). Catalysed by 3-oxoacyl-[acyl-carrier protein] reductase: MARGE09_P0952, MARGE09_P1032, MARGE09_P2101, MARGE09_P2527.
27) (3R)-3-Hydroxypalmitoyl-[acyl-carrier protein] <=> trans-Hexadec-2-enoyl-[acp]. (3R)-3-Hydroxypalmitoyl-[acyl-carrier protein] <=> trans-Hexadec-2-enoyl-[acp] + H2O (R04544, EC 4.2.1.59). Catalysed by 3-hydroxyacyl-[acyl-carrier protein] dehydratase / trans-2-decenoyl-[acyl-carrier protein] isomerase: MARGE09_P0943; 3-hydroxyacyl-[acyl-carrier-protein] dehydratase: MARGE09_P1704.
28) trans-Hexadec-2-enoyl-[acp] <=> Hexadecanoyl-[acp]. Hexadecanoyl-[acp] + NAD+ <=> trans-Hexadec-2-enoyl-[acp] + NADH + H+ (R04969, EC 1.3.1.9). Catalysed by enoyl-[acyl-carrier protein] reductase / trans-2-enoyl-CoA reductase (NAD+): MARGE09_P1119.

## Reaction sequence 2 (genes listed for only part of it)
1) Palmitoyl-CoA <=> trans-Hexadec-2-enoyl-CoA. Palmitoyl-CoA + FAD <=> trans-Hexadec-2-enoyl-CoA + FADH2 (R01279, EC 1.3.8.7). Catalysed by acyl-CoA dehydrogenase: MARGE09_P3800.
2) trans-Hexadec-2-enoyl-CoA <=> (S)-3-Hydroxyhexadecanoyl-CoA. (S)-3-Hydroxyhexadecanoyl-CoA <=> trans-Hexadec-2-enoyl-CoA + H2O (R04738, EC 4.2.1.17). Catalysed by 3-hydroxyacyl-CoA dehydrogenase / enoyl-CoA hydratase / 3-hydroxybutyryl-CoA epimerase / enoyl-CoA isomerase: MARGE09_P2275.
3) (S)-3-Hydroxyhexadecanoyl-CoA <=> 3-Oxopalmitoyl-CoA. (S)-3-Hydroxyhexadecanoyl-CoA + NAD+ <=> 3-Oxopalmitoyl-CoA + NADH + H+ (R04737, EC 1.1.1.35). Catalysed by 3-hydroxyacyl-CoA dehydrogenase / enoyl-CoA hydratase / 3-hydroxybutyryl-CoA epimerase / enoyl-CoA isomerase: MARGE09_P2275.
4) 3-Oxopalmitoyl-CoA <=> Tetradecanoyl-CoA + Acetyl-CoA. Tetradecanoyl-CoA + Acetyl-CoA <=> CoA + 3-Oxopalmitoyl-CoA (R03991, EC 2.3.1.16). Catalysed by acetyl-CoA acyltransferase: MARGE09_P2276.
5) Tetradecanoyl-CoA <=> trans-Tetradec-2-enoyl-CoA. Tetradecanoyl-CoA + FAD <=> trans-Tetradec-2-enoyl-CoA + FADH2 (R03990, EC 1.3.8.7). Catalysed by acyl-CoA dehydrogenase: MARGE09_P3800.
6) trans-Tetradec-2-enoyl-CoA <=> (S)-3-Hydroxytetradecanoyl-CoA. (S)-3-Hydroxytetradecanoyl-CoA <=> trans-Tetradec-2-enoyl-CoA + H2O (R04740, EC 4.2.1.17). Catalysed by 3-hydroxyacyl-CoA dehydrogenase / enoyl-CoA hydratase / 3-hydroxybutyryl-CoA epimerase / enoyl-CoA isomerase: MARGE09_P2275.
7) (S)-3-Hydroxytetradecanoyl-CoA <=> 3-Oxotetradecanoyl-CoA. (S)-3-Hydroxytetradecanoyl-CoA + NAD+ <=> 3-Oxotetradecanoyl-CoA + NADH (R04739, EC 1.1.1.35). Catalysed by 3-hydroxyacyl-CoA dehydrogenase / enoyl-CoA hydratase / 3-hydroxybutyryl-CoA epimerase / enoyl-CoA isomerase: MARGE09_P2275.
8) 3-Oxotetradecanoyl-CoA <=> Lauroyl-CoA + Acetyl-CoA. Lauroyl-CoA + Acetyl-CoA <=> CoA + 3-Oxotetradecanoyl-CoA (R03858, EC 2.3.1.16). Catalysed by acetyl-CoA acyltransferase: MARGE09_P2276.
9) Lauroyl-CoA <=> 2-trans-Dodecenoyl-CoA. Lauroyl-CoA + FAD <=> 2-trans-Dodecenoyl-CoA + FADH2 (R03857, EC 1.3.8.7). Catalysed by acyl-CoA dehydrogenase: MARGE09_P3800.
10) 2-trans-Dodecenoyl-CoA <=> (S)-3-Hydroxydodecanoyl-CoA. (S)-3-Hydroxydodecanoyl-CoA <=> 2-trans-Dodecenoyl-CoA + H2O (R04170, EC 4.2.1.17). Catalysed by 3-hydroxyacyl-CoA dehydrogenase / enoyl-CoA hydratase / 3-hydroxybutyryl-CoA epimerase / enoyl-CoA isomerase: MARGE09_P2275.
11) (S)-3-Hydroxydodecanoyl-CoA <=> 3-Oxododecanoyl-CoA. (S)-3-Hydroxydodecanoyl-CoA + NAD+ <=> 3-Oxododecanoyl-CoA + NADH + H+ (R04741, EC 1.1.1.35). Catalysed by 3-hydroxyacyl-CoA dehydrogenase / enoyl-CoA hydratase / 3-hydroxybutyryl-CoA epimerase / enoyl-CoA isomerase: MARGE09_P2275.
12) 3-Oxododecanoyl-CoA <=> Decanoyl-CoA + Acetyl-CoA. Decanoyl-CoA + Acetyl-CoA <=> CoA + 3-Oxododecanoyl-CoA (R04742, EC 2.3.1.16). Catalysed by acetyl-CoA acyltransferase: MARGE09_P2276.
13) Decanoyl-CoA <=> trans-Dec-2-enoyl-CoA. Decanoyl-CoA + FAD <=> trans-Dec-2-enoyl-CoA + FADH2 (R04754, EC 1.3.8.7). Catalysed by acyl-CoA dehydrogenase: MARGE09_P3800.
14) trans-Dec-2-enoyl-CoA <=> (S)-Hydroxydecanoyl-CoA. (S)-Hydroxydecanoyl-CoA <=> trans-Dec-2-enoyl-CoA + H2O (R04744, EC 4.2.1.17). Catalysed by 3-hydroxyacyl-CoA dehydrogenase / enoyl-CoA hydratase / 3-hydroxybutyryl-CoA epimerase / enoyl-CoA isomerase: MARGE09_P2275.
15) (S)-Hydroxydecanoyl-CoA <=> 3-Oxodecanoyl-CoA. Reaction R04743.
16) 3-Oxodecanoyl-CoA <=> Octanoyl-CoA + Acetyl-CoA. Octanoyl-CoA + Acetyl-CoA <=> CoA + 3-Oxodecanoyl-CoA (R03778, EC 2.3.1.16). Catalysed by acetyl-CoA acyltransferase: MARGE09_P2276.
17) Octanoyl-CoA <=> trans-Oct-2-enoyl-CoA. Octanoyl-CoA + FAD <=> trans-Oct-2-enoyl-CoA + FADH2 (R03777, EC 1.3.8.7). Catalysed by acyl-CoA dehydrogenase: MARGE09_P3800.
18) trans-Oct-2-enoyl-CoA <=> (S)-3-Hydroxyoctanoyl-CoA. (S)-3-Hydroxyoctanoyl-CoA <=> trans-Oct-2-enoyl-CoA + H2O (R04746, EC 4.2.1.17). Catalysed by 3-hydroxyacyl-CoA dehydrogenase / enoyl-CoA hydratase / 3-hydroxybutyryl-CoA epimerase / enoyl-CoA isomerase: MARGE09_P2275.
19) (S)-3-Hydroxyoctanoyl-CoA <=> 3-Oxooctanoyl-CoA. (S)-3-Hydroxyoctanoyl-CoA + NAD+ <=> 3-Oxooctanoyl-CoA + NADH + H+ (R04745, EC 1.1.1.35). Catalysed by 3-hydroxyacyl-CoA dehydrogenase / enoyl-CoA hydratase / 3-hydroxybutyryl-CoA epimerase / enoyl-CoA isomerase: MARGE09_P2275.
20) 3-Oxooctanoyl-CoA <=> Hexanoyl-CoA + Acetyl-CoA. Hexanoyl-CoA + Acetyl-CoA <=> CoA + 3-Oxooctanoyl-CoA (R04747, EC 2.3.1.16). Catalysed by acetyl-CoA acyltransferase: MARGE09_P2276.
21) Hexanoyl-CoA <=> trans-Hex-2-enoyl-CoA. Hexanoyl-CoA + FAD <=> trans-Hex-2-enoyl-CoA + FADH2 (R04751, EC 1.3.8.7). Catalysed by acyl-CoA dehydrogenase: MARGE09_P3800.
22) trans-Hex-2-enoyl-CoA <=> (S)-Hydroxyhexanoyl-CoA. (S)-Hydroxyhexanoyl-CoA <=> trans-Hex-2-enoyl-CoA + H2O (R04749, EC 4.2.1.17). Catalysed by 3-hydroxyacyl-CoA dehydrogenase / enoyl-CoA hydratase / 3-hydroxybutyryl-CoA epimerase / enoyl-CoA isomerase: MARGE09_P2275.
23) (S)-Hydroxyhexanoyl-CoA <=> 3-Oxohexanoyl-CoA. (S)-Hydroxyhexanoyl-CoA + NAD+ <=> 3-Oxohexanoyl-CoA + NADH + H+ (R04748, EC 1.1.1.35). Catalysed by 3-hydroxyacyl-CoA dehydrogenase / enoyl-CoA hydratase / 3-hydroxybutyryl-CoA epimerase / enoyl-CoA isomerase: MARGE09_P2275.
24) 3-Oxohexanoyl-CoA <=> Butanoyl-CoA + Acetyl-CoA. Acetyl-CoA + Butanoyl-CoA <=> CoA + 3-Oxohexanoyl-CoA (R01177, EC 2.3.1.16, 2.3.1.9). Catalysed by acetyl-CoA C-acetyltransferase: MARGE09_P0661, MARGE09_P0961; acetyl-CoA acyltransferase: MARGE09_P2276.
25) Butanoyl-CoA <=> Crotonoyl-CoA. Butanoyl-CoA + FAD <=> FADH2 + Crotonoyl-CoA (R01175, EC 1.3.8.7). Catalysed by acyl-CoA dehydrogenase: MARGE09_P3800.
26) Crotonoyl-CoA <=> (S)-3-Hydroxybutanoyl-CoA. (S)-3-Hydroxybutanoyl-CoA <=> Crotonoyl-CoA + H2O (R03026, EC 4.2.1.17). Catalysed by 3-hydroxyacyl-CoA dehydrogenase / enoyl-CoA hydratase / 3-hydroxybutyryl-CoA epimerase / enoyl-CoA isomerase: MARGE09_P2275.
27) (S)-3-Hydroxybutanoyl-CoA <=> Acetoacetyl-CoA. (S)-3-Hydroxybutanoyl-CoA + NAD+ <=> Acetoacetyl-CoA + NADH + H+ (R01975, EC 1.1.1.35). Catalysed by 3-hydroxyacyl-CoA dehydrogenase / enoyl-CoA hydratase / 3-hydroxybutyryl-CoA epimerase / enoyl-CoA isomerase: MARGE09_P2275.
28) Acetoacetyl-CoA <=> Acetyl-CoA. 2 Acetyl-CoA <=> CoA + Acetoacetyl-CoA (R00238, EC 2.3.1.16, 2.3.1.9). Catalysed by acetyl-CoA C-acetyltransferase: MARGE09_P0661, MARGE09_P0961; acetyl-CoA acyltransferase: MARGE09_P2276.

## Reaction sequence 3
1) Acetyl-CoA + Oxaloacetate <=> Citrate. Citrate + CoA <=> Acetyl-CoA + H2O + Oxaloacetate (R00351, EC 2.3.3.1). Catalysed by citrate synthase: MARGE09_P2507.
2) Citrate <=> Isocitrate. Citrate <=> cis-Aconitate + H2O (R01325, EC 4.2.1.3). Catalysed by aconitate hydratase 2 / 2-methylisocitrate dehydratase: MARGE09_P2351. Then: Isocitrate <=> cis-Aconitate + H2O (R01900, EC 4.2.1.3). Catalysed by aconitate hydratase 2 / 2-methylisocitrate dehydratase: MARGE09_P2351. Alternatively: Citrate <=> Isocitrate (R01324, EC 4.2.1.3). Catalysed by aconitate hydratase 2 / 2-methylisocitrate dehydratase: MARGE09_P2351.
3) Isocitrate <=> 2-Oxoglutarate. Isocitrate + NADP+ <=> Oxalosuccinate + NADPH + H+ (R01899, EC 1.1.1.42). Catalysed by isocitrate dehydrogenase: MARGE09_P1827. Then: Oxalosuccinate <=> 2-Oxoglutarate + CO2 (R00268, EC 1.1.1.42). Catalysed by isocitrate dehydrogenase: MARGE09_P1827. Alternatively: Isocitrate + NADP+ <=> 2-Oxoglutarate + CO2 + NADPH + H+ (R00267, EC 1.1.1.42). Catalysed by isocitrate dehydrogenase: MARGE09_P1827.
4) 2-Oxoglutarate + Enzyme N6-(lipoyl)lysine => [Dihydrolipoyllysine-residue succinyltransferase] S-succinyldihydrolipoyllysine. 2-Oxoglutarate + Thiamin diphosphate <=> 3-Carboxy-1-hydroxypropyl-ThPP + CO2 (R00621, EC 1.2.4.2). Catalysed by 2-oxoglutarate dehydrogenase E1 component: MARGE09_P2502. Then: 3-Carboxy-1-hydroxypropyl-ThPP + Enzyme N6-(lipoyl)lysine <=> [Dihydrolipoyllysine-residue succinyltransferase] S-succinyldihydrolipoyllysine + Thiamin diphosphate (R03316, EC 1.2.4.2). Catalysed by 2-oxoglutarate dehydrogenase E1 component: MARGE09_P2502. Alternatively: 2-Oxoglutarate + Enzyme N6-(lipoyl)lysine <=> [Dihydrolipoyllysine-residue succinyltransferase] S-succinyldihydrolipoyllysine + CO2 (R01700, EC 1.2.4.2). Catalysed by 2-oxoglutarate dehydrogenase E1 component: MARGE09_P2502.
5) [Dihydrolipoyllysine-residue succinyltransferase] S-succinyldihydrolipoyllysine => Succinyl-CoA + Enzyme N6-(dihydrolipoyl)lysine. Succinyl-CoA + Enzyme N6-(dihydrolipoyl)lysine <=> CoA + [Dihydrolipoyllysine-residue succinyltransferase] S-succinyldihydrolipoyllysine (R02570, EC 2.3.1.61). Catalysed by 2-oxoglutarate dehydrogenase E2 component (dihydrolipoamide succinyltransferase): MARGE09_P2501.
6) Enzyme N6-(dihydrolipoyl)lysine <=> Enzyme N6-(lipoyl)lysine. Enzyme N6-(dihydrolipoyl)lysine + NAD+ <=> Enzyme N6-(lipoyl)lysine + NADH + H+ (R07618, EC 1.8.1.4). Catalysed by dihydrolipoyl dehydrogenase: MARGE09_P2500.
7) Succinyl-CoA <=> Succinate. ATP + Succinate + CoA <=> ADP + Orthophosphate + Succinyl-CoA (R00405, EC 6.2.1.5). Catalysed by succinyl-CoA synthetase alpha subunit: MARGE09_P2498; succinyl-CoA synthetase beta subunit: MARGE09_P2499.
8) Succinate <=> Fumarate. Quinone + Succinate <=> Hydroquinone + Fumarate (R02164, EC 1.3.5.1). Catalysed by succinate dehydrogenase flavoprotein subunit: MARGE09_P2504; succinate dehydrogenase iron-sulfur subunit: MARGE09_P2503; succinate dehydrogenase cytochrome b subunit: MARGE09_P2506; succinate dehydrogenase membrane anchor subunit: MARGE09_P2505.
9) Fumarate <=> (S)-Malate. (S)-Malate <=> Fumarate + H2O (R01082, EC 4.2.1.2). Catalysed by fumarate hydratase, class I: MARGE09_P3289.
10) (S)-Malate <=> Oxaloacetate. (S)-Malate + NAD+ <=> Oxaloacetate + NADH + H+ (R00342, EC 1.1.1.37). Catalysed by malate dehydrogenase: MARGE09_P3174.

## Reaction sequence 4
1) Pyruvate <=> (S)-2-Acetolactate. (S)-2-Acetolactate + CO2 <=> 2 Pyruvate (R00226, EC 2.2.1.6). Catalysed by acetolactate synthase I/II/III large subunit: MARGE09_P1656; acetolactate synthase I/III small subunit: MARGE09_P1657.
2) (S)-2-Acetolactate <=> 3-Hydroxy-3-methyl-2-oxobutanoic acid (R05071, EC 1.1.1.86). Catalysed by ketol-acid reductoisomerase: MARGE09_P3776.
3) 3-Hydroxy-3-methyl-2-oxobutanoic acid => (R)-2,3-Dihydroxy-3-methylbutanoate. (R)-2,3-Dihydroxy-3-methylbutanoate + NADP+ <=> 3-Hydroxy-3-methyl-2-oxobutanoic acid + NADPH + H+ (R04440, EC 1.1.1.86). Catalysed by ketol-acid reductoisomerase: MARGE09_P3776.
- Alternative to steps 2-3: (S)-2-Acetolactate => (R)-2,3-Dihydroxy-3-methylbutanoate. (R)-2,3-Dihydroxy-3-methylbutanoate + NADP+ <=> (S)-2-Acetolactate + NADPH + H+ (R04439, EC 1.1.1.86). Catalysed by ketol-acid reductoisomerase: MARGE09_P3776.
4) (R)-2,3-Dihydroxy-3-methylbutanoate <=> 3-Methyl-2-oxobutanoic acid. (R)-2,3-Dihydroxy-3-methylbutanoate <=> 3-Methyl-2-oxobutanoic acid + H2O (R04441, EC 4.2.1.9). Catalysed by dihydroxy-acid dehydratase: MARGE09_P0387.
5) 3-Methyl-2-oxobutanoic acid <=> L-Valine. L-Valine + 2-Oxoglutarate <=> 3-Methyl-2-oxobutanoic acid + L-Glutamate (R01214, EC 2.6.1.42). Catalysed by branched-chain amino acid aminotransferase: MARGE09_P4123.
6) New starting compound: 2-Oxobutanoate <=> (S)-2-Aceto-2-hydroxybutanoate. Pyruvate + 2-Oxobutanoate <=> (S)-2-Aceto-2-hydroxybutanoate + CO2 (R08648, EC 2.2.1.6). Catalysed by acetolactate synthase I/II/III large subunit: MARGE09_P1656; acetolactate synthase I/III small subunit: MARGE09_P1657.
7) (S)-2-Aceto-2-hydroxybutanoate <=> (R)-3-Hydroxy-3-methyl-2-oxopentanoate (R05069, EC 1.1.1.86). Catalysed by ketol-acid reductoisomerase: MARGE09_P3776.
8) (R)-3-Hydroxy-3-methyl-2-oxopentanoate => (R)-2,3-Dihydroxy-3-methylpentanoate. (R)-2,3-Dihydroxy-3-methylpentanoate + NADP+ <=> (R)-3-Hydroxy-3-methyl-2-oxopentanoate + NADPH + H+ (R05068, EC 1.1.1.86). Catalysed by ketol-acid reductoisomerase: MARGE09_P3776.
9) (R)-2,3-Dihydroxy-3-methylpentanoate <=> (S)-3-Methyl-2-oxopentanoic acid. (R)-2,3-Dihydroxy-3-methylpentanoate <=> (S)-3-Methyl-2-oxopentanoic acid + H2O (R05070, EC 4.2.1.9). Catalysed by dihydroxy-acid dehydratase: MARGE09_P0387.
10) (S)-3-Methyl-2-oxopentanoic acid <=> L-Isoleucine. L-Isoleucine + 2-Oxoglutarate <=> (S)-3-Methyl-2-oxopentanoic acid + L-Glutamate (R02199, EC 2.6.1.42). Catalysed by branched-chain amino acid aminotransferase: MARGE09_P4123.

## Reaction sequence 5
1) 5-Phospho-alpha-D-ribose 1-diphosphate + L-Glutamine <=> 5-Phosphoribosylamine. 5-Phosphoribosylamine + Diphosphate + L-Glutamate <=> L-Glutamine + 5-Phospho-alpha-D-ribose 1-diphosphate + H2O (R01072, EC 2.4.2.14). Catalysed by amidophosphoribosyltransferase: MARGE09_P1117.
2) 5-Phosphoribosylamine <=> 5'-Phosphoribosylglycinamide. ATP + 5-Phosphoribosylamine + Glycine <=> ADP + Orthophosphate + 5'-Phosphoribosylglycinamide (R04144, EC 6.3.4.13). Catalysed by phosphoribosylamine---glycine ligase: MARGE09_P0495.
3) 5'-Phosphoribosylglycinamide <=> 5'-Phosphoribosyl-N-formylglycinamide. 10-Formyltetrahydrofolate + 5'-Phosphoribosylglycinamide <=> Tetrahydrofolate + 5'-Phosphoribosyl-N-formylglycinamide (R04325, EC 2.1.2.2). Catalysed by phosphoribosylglycinamide formyltransferase 1: MARGE09_P3339.
4) 5'-Phosphoribosyl-N-formylglycinamide <=> 2-(Formamido)-N1-(5'-phosphoribosyl)acetamidine. ATP + 5'-Phosphoribosyl-N-formylglycinamide + L-Glutamine + H2O <=> ADP + Orthophosphate + 2-(Formamido)-N1-(5'-phosphoribosyl)acetamidine + L-Glutamate (R04463, EC 6.3.5.3). Catalysed by phosphoribosylformylglycinamidine synthase: MARGE09_P2176.
5) 2-(Formamido)-N1-(5'-phosphoribosyl)acetamidine <=> Aminoimidazole ribotide. ATP + 2-(Formamido)-N1-(5'-phosphoribosyl)acetamidine <=> ADP + Orthophosphate + Aminoimidazole ribotide (R04208, EC 6.3.3.1). Catalysed by phosphoribosylformylglycinamidine cyclo-ligase: MARGE09_P3338.
6) Aminoimidazole ribotide <=> 5-Carboxyamino-1-(5-phospho-D-ribosyl)imidazole. ATP + Aminoimidazole ribotide + HCO3- <=> ADP + Orthophosphate + 5-Carboxyamino-1-(5-phospho-D-ribosyl)imidazole (R07404, EC 6.3.4.18). Catalysed by 5-(carboxyamino)imidazole ribonucleotide synthase: MARGE09_P0947.
7) 5-Carboxyamino-1-(5-phospho-D-ribosyl)imidazole <=> 1-(5-Phospho-D-ribosyl)-5-amino-4-imidazolecarboxylate (R07405, EC 5.4.99.18). Catalysed by 5-(carboxyamino)imidazole ribonucleotide mutase: MARGE09_P0946.
8) 1-(5-Phospho-D-ribosyl)-5-amino-4-imidazolecarboxylate <=> 1-(5'-Phosphoribosyl)-5-amino-4-(N-succinocarboxamide)-imidazole. ATP + 1-(5-Phospho-D-ribosyl)-5-amino-4-imidazolecarboxylate + L-Aspartate <=> ADP + Orthophosphate + 1-(5'-Phosphoribosyl)-5-amino-4-(N-succinocarboxamide)-imidazole (R04591, EC 6.3.2.6). Catalysed by phosphoribosylaminoimidazole-succinocarboxamide synthase: MARGE09_P0365.
9) 1-(5'-Phosphoribosyl)-5-amino-4-(N-succinocarboxamide)-imidazole <=> 1-(5'-Phosphoribosyl)-5-amino-4-imidazolecarboxamide. 1-(5'-Phosphoribosyl)-5-amino-4-(N-succinocarboxamide)-imidazole <=> Fumarate + 1-(5'-Phosphoribosyl)-5-amino-4-imidazolecarboxamide (R04559, EC 4.3.2.2). Catalysed by adenylosuccinate lyase: MARGE09_P3074.
10) 1-(5'-Phosphoribosyl)-5-amino-4-imidazolecarboxamide <=> 1-(5'-Phosphoribosyl)-5-formamido-4-imidazolecarboxamide. 10-Formyltetrahydrofolate + 1-(5'-Phosphoribosyl)-5-amino-4-imidazolecarboxamide <=> Tetrahydrofolate + 1-(5'-Phosphoribosyl)-5-formamido-4-imidazolecarboxamide (R04560, EC 2.1.2.3). Catalysed by phosphoribosylaminoimidazolecarboxamide formyltransferase / IMP cyclohydrolase: MARGE09_P0496.
11) 1-(5'-Phosphoribosyl)-5-formamido-4-imidazolecarboxamide <=> IMP. IMP + H2O <=> 1-(5'-Phosphoribosyl)-5-formamido-4-imidazolecarboxamide (R01127, EC 3.5.4.10). Catalysed by phosphoribosylaminoimidazolecarboxamide formyltransferase / IMP cyclohydrolase: MARGE09_P0496.

## Reaction sequence 6
1) L-Aspartate <=> 4-Phospho-L-aspartate. ATP + L-Aspartate <=> ADP + 4-Phospho-L-aspartate (R00480, EC 2.7.2.4). Catalysed by aspartate kinase: MARGE09_P1194, MARGE09_P2443.
2) 4-Phospho-L-aspartate <=> L-Aspartate 4-semialdehyde. L-Aspartate 4-semialdehyde + Orthophosphate + NADP+ <=> 4-Phospho-L-aspartate + NADPH + H+ (R02291, EC 1.2.1.11). Catalysed by aspartate-semialdehyde dehydrogenase: MARGE09_P0929.
3) L-Aspartate 4-semialdehyde <=> (2S,4S)-4-Hydroxy-2,3,4,5-tetrahydrodipicolinate. L-Aspartate 4-semialdehyde + Pyruvate <=> (2S,4S)-4-Hydroxy-2,3,4,5-tetrahydrodipicolinate + H2O (R10147, EC 4.3.3.7). Catalysed by 4-hydroxy-tetrahydrodipicolinate synthase: MARGE09_P1121.
4) (2S,4S)-4-Hydroxy-2,3,4,5-tetrahydrodipicolinate <=> 2,3,4,5-Tetrahydrodipicolinate. 2,3,4,5-Tetrahydrodipicolinate + NAD+ + H2O <=> (2S,4S)-4-Hydroxy-2,3,4,5-tetrahydrodipicolinate + NADH + H+ (R04198, EC 1.17.1.8). Catalysed by 4-hydroxy-tetrahydrodipicolinate reductase: MARGE09_P3000. Alternatively: 2,3,4,5-Tetrahydrodipicolinate + NADP+ + H2O <=> (2S,4S)-4-Hydroxy-2,3,4,5-tetrahydrodipicolinate + NADPH + H+ (R04199, EC 1.17.1.8). Catalysed by 4-hydroxy-tetrahydrodipicolinate reductase: MARGE09_P3000.
5) 2,3,4,5-Tetrahydrodipicolinate <=> N-Succinyl-2-L-amino-6-oxoheptanedioate. Succinyl-CoA + 2,3,4,5-Tetrahydrodipicolinate + H2O <=> CoA + N-Succinyl-2-L-amino-6-oxoheptanedioate (R04365, EC 2.3.1.117). Catalysed by 2,3,4,5-tetrahydropyridine-2,6-dicarboxylate N-succinyltransferase: MARGE09_P2582.

The pathway described above: Metabolic pathways - Marinagarivorans cellulosilyticus
KEGG pathway marq01100
Class: Pathway map
